Organism: Homo sapiens

Associated metabolites:
TG(14:1(9Z)/22:2(13Z,16Z)/20:1(11Z)) (PMID 22342675); TG(14:1(9Z)/22:2(13Z,16Z)/20:3(5Z,8Z,11Z)) (PMID 22342675); TG(14:1(9Z)/22:2(13Z,16Z)/22:1(13Z)) (PMID 22342675); TG(14:1(9Z)/22:2(13Z,16Z)/24:1(15Z)) (PMID 22342675); TG(14:1(9Z)/22:2(13Z,16Z)/18:2(9Z,12Z)) (PMID 22342675); TG(14:1(9Z)/22:2(13Z,16Z)/18:3(6Z,9Z,12Z)) (PMID 22342675); TG(14:1(9Z)/22:2(13Z,16Z)/20:2n6) (PMID 22342675); TG(14:1(9Z)/22:2(13Z,16Z)/20:3n6) (PMID 22342675); TG(14:1(9Z)/22:2(13Z,16Z)/20:4(5Z,8Z,11Z,14Z)) (PMID 22342675); TG(14:1(9Z)/22:2(13Z,16Z)/22:2(13Z,16Z)) (PMID 22342675); TG(14:1(9Z)/22:2(13Z,16Z)/22:4(7Z,10Z,13Z,16Z)) (PMID 22342675); TG(14:1(9Z)/22:2(13Z,16Z)/22:5(4Z,7Z,10Z,13Z,16Z)) (PMID 22342675); TG(14:1(9Z)/22:2(13Z,16Z)/18:3(9Z,12Z,15Z)) (PMID 22342675); TG(14:1(9Z)/22:2(13Z,16Z)/18:4(6Z,9Z,12Z,15Z)) (PMID 22342675); TG(14:1(9Z)/22:2(13Z,16Z)/20:4(8Z,11Z,14Z,17Z)) (PMID 22342675); TG(14:1(9Z)/22:2(13Z,16Z)/20:5(5Z,8Z,11Z,14Z,17Z)) (PMID 22342675); TG(14:1(9Z)/22:2(13Z,16Z)/22:5(7Z,10Z,13Z,16Z,19Z)) (PMID 22342675); TG(14:1(9Z)/22:2(13Z,16Z)/22:6(4Z,7Z,10Z,13Z,16Z,19Z)) (PMID 22342675); TG(14:1(9Z)/22:2(13Z,16Z)/O-18:0) (PMID 22342675); TG(14:1(9Z)/22:4(7Z,10Z,13Z,16Z)/14:1(9Z)) (PMID 22342675); TG(14:1(9Z)/22:4(7Z,10Z,13Z,16Z)/16:1(9Z)) (PMID 22342675); TG(14:1(9Z)/22:4(7Z,10Z,13Z,16Z)/18:1(11Z)) (PMID 22342675); TG(14:1(9Z)/22:4(7Z,10Z,13Z,16Z)/18:1(9Z)) (PMID 22342675); TG(14:1(9Z)/22:4(7Z,10Z,13Z,16Z)/20:1(11Z)) (PMID 22342675); TG(14:1(9Z)/22:4(7Z,10Z,13Z,16Z)/20:3(5Z,8Z,11Z)) (PMID 22342675); TG(14:1(9Z)/22:4(7Z,10Z,13Z,16Z)/22:1(13Z)) (PMID 22342675); TG(14:1(9Z)/22:4(7Z,10Z,13Z,16Z)/24:1(15Z)) (PMID 22342675); TG(14:1(9Z)/22:4(7Z,10Z,13Z,16Z)/18:2(9Z,12Z)) (PMID 22342675); TG(14:1(9Z)/22:4(7Z,10Z,13Z,16Z)/18:3(6Z,9Z,12Z)) (PMID 22342675); TG(14:1(9Z)/22:4(7Z,10Z,13Z,16Z)/20:2n6) (PMID 22342675); TG(14:1(9Z)/22:4(7Z,10Z,13Z,16Z)/20:3n6) (PMID 22342675); TG(14:1(9Z)/22:4(7Z,10Z,13Z,16Z)/20:4(5Z,8Z,11Z,14Z)) (PMID 22342675); TG(14:1(9Z)/22:4(7Z,10Z,13Z,16Z)/22:2(13Z,16Z)) (PMID 22342675); TG(14:1(9Z)/22:4(7Z,10Z,13Z,16Z)/22:4(7Z,10Z,13Z,16Z)) (PMID 22342675); TG(14:1(9Z)/22:4(7Z,10Z,13Z,16Z)/22:5(4Z,7Z,10Z,13Z,16Z)) (PMID 22342675); TG(14:1(9Z)/22:4(7Z,10Z,13Z,16Z)/18:3(9Z,12Z,15Z)) (PMID 22342675); TG(14:1(9Z)/22:4(7Z,10Z,13Z,16Z)/18:4(6Z,9Z,12Z,15Z)) (PMID 22342675); TG(14:1(9Z)/22:4(7Z,10Z,13Z,16Z)/20:4(8Z,11Z,14Z,17Z)) (PMID 22342675); TG(14:1(9Z)/22:4(7Z,10Z,13Z,16Z)/20:5(5Z,8Z,11Z,14Z,17Z)) (PMID 22342675); TG(14:1(9Z)/22:4(7Z,10Z,13Z,16Z)/22:5(7Z,10Z,13Z,16Z,19Z)) (PMID 22342675); TG(14:1(9Z)/22:4(7Z,10Z,13Z,16Z)/22:6(4Z,7Z,10Z,13Z,16Z,19Z)) (PMID 22342675); TG(14:1(9Z)/22:4(7Z,10Z,13Z,16Z)/O-18:0) (PMID 22342675); TG(14:1(9Z)/22:5(4Z,7Z,10Z,13Z,16Z)/14:1(9Z)) (PMID 22342675); TG(14:1(9Z)/22:5(4Z,7Z,10Z,13Z,16Z)/16:1(9Z)) (PMID 22342675); TG(14:1(9Z)/22:5(4Z,7Z,10Z,13Z,16Z)/18:1(11Z)) (PMID 22342675); TG(14:1(9Z)/22:5(4Z,7Z,10Z,13Z,16Z)/18:1(9Z)) (PMID 22342675); TG(14:1(9Z)/22:5(4Z,7Z,10Z,13Z,16Z)/20:1(11Z)) (PMID 22342675); TG(14:1(9Z)/22:5(4Z,7Z,10Z,13Z,16Z)/20:3(5Z,8Z,11Z)) (PMID 22342675); TG(14:1(9Z)/22:5(4Z,7Z,10Z,13Z,16Z)/22:1(13Z)) (PMID 22342675); TG(14:1(9Z)/22:5(4Z,7Z,10Z,13Z,16Z)/24:1(15Z)) (PMID 22342675); TG(14:1(9Z)/22:5(4Z,7Z,10Z,13Z,16Z)/18:2(9Z,12Z)) (PMID 22342675); TG(14:1(9Z)/22:5(4Z,7Z,10Z,13Z,16Z)/18:3(6Z,9Z,12Z)) (PMID 22342675); TG(14:1(9Z)/22:5(4Z,7Z,10Z,13Z,16Z)/20:2n6) (PMID 22342675); TG(14:1(9Z)/22:5(4Z,7Z,10Z,13Z,16Z)/20:3n6) (PMID 22342675); TG(14:1(9Z)/22:5(4Z,7Z,10Z,13Z,16Z)/20:4(5Z,8Z,11Z,14Z)) (PMID 22342675); TG(14:1(9Z)/22:5(4Z,7Z,10Z,13Z,16Z)/22:2(13Z,16Z)) (PMID 22342675); TG(14:1(9Z)/22:5(4Z,7Z,10Z,13Z,16Z)/22:4(7Z,10Z,13Z,16Z)) (PMID 22342675); TG(14:1(9Z)/22:5(4Z,7Z,10Z,13Z,16Z)/22:5(4Z,7Z,10Z,13Z,16Z)) (PMID 22342675); TG(14:1(9Z)/22:5(4Z,7Z,10Z,13Z,16Z)/18:3(9Z,12Z,15Z)) (PMID 22342675); TG(14:1(9Z)/22:5(4Z,7Z,10Z,13Z,16Z)/18:4(6Z,9Z,12Z,15Z)) (PMID 22342675); TG(14:1(9Z)/22:5(4Z,7Z,10Z,13Z,16Z)/20:4(8Z,11Z,14Z,17Z)) (PMID 22342675); TG(14:1(9Z)/22:5(4Z,7Z,10Z,13Z,16Z)/20:5(5Z,8Z,11Z,14Z,17Z)) (PMID 22342675); TG(14:1(9Z)/22:5(4Z,7Z,10Z,13Z,16Z)/22:5(7Z,10Z,13Z,16Z,19Z)) (PMID 22342675); TG(14:1(9Z)/22:5(4Z,7Z,10Z,13Z,16Z)/22:6(4Z,7Z,10Z,13Z,16Z,19Z)) (PMID 22342675); TG(14:1(9Z)/22:5(4Z,7Z,10Z,13Z,16Z)/O-18:0) (PMID 22342675); TG(14:1(9Z)/18:3(9Z,12Z,15Z)/14:1(9Z)) (PMID 22342675); TG(14:1(9Z)/18:3(9Z,12Z,15Z)/16:1(9Z)) (PMID 22342675); TG(14:1(9Z)/18:3(9Z,12Z,15Z)/18:1(11Z)) (PMID 22342675); TG(14:1(9Z)/18:3(9Z,12Z,15Z)/18:1(9Z)) (PMID 22342675); TG(14:1(9Z)/18:3(9Z,12Z,15Z)/20:1(11Z)) (PMID 22342675); TG(14:1(9Z)/18:3(9Z,12Z,15Z)/20:3(5Z,8Z,11Z)) (PMID 22342675); TG(14:1(9Z)/18:3(9Z,12Z,15Z)/22:1(13Z)) (PMID 22342675); TG(14:1(9Z)/18:3(9Z,12Z,15Z)/24:1(15Z)) (PMID 22342675); TG(14:1(9Z)/18:3(9Z,12Z,15Z)/18:2(9Z,12Z)) (PMID 22342675); TG(14:1(9Z)/18:3(9Z,12Z,15Z)/18:3(6Z,9Z,12Z)) (PMID 22342675); TG(14:1(9Z)/18:3(9Z,12Z,15Z)/20:2n6) (PMID 22342675); TG(14:1(9Z)/18:3(9Z,12Z,15Z)/20:3n6) (PMID 22342675); TG(14:1(9Z)/18:3(9Z,12Z,15Z)/20:4(5Z,8Z,11Z,14Z)) (PMID 22342675); TG(14:1(9Z)/18:3(9Z,12Z,15Z)/22:2(13Z,16Z)) (PMID 22342675); TG(14:1(9Z)/18:3(9Z,12Z,15Z)/22:4(7Z,10Z,13Z,16Z)) (PMID 22342675); TG(14:1(9Z)/18:3(9Z,12Z,15Z)/22:5(4Z,7Z,10Z,13Z,16Z)) (PMID 22342675); TG(14:1(9Z)/18:3(9Z,12Z,15Z)/18:3(9Z,12Z,15Z)) (PMID 22342675); TG(14:1(9Z)/18:3(9Z,12Z,15Z)/18:4(6Z,9Z,12Z,15Z)) (PMID 22342675); TG(14:1(9Z)/18:3(9Z,12Z,15Z)/20:4(8Z,11Z,14Z,17Z)) (PMID 22342675); TG(14:1(9Z)/18:3(9Z,12Z,15Z)/20:5(5Z,8Z,11Z,14Z,17Z)) (PMID 22342675); TG(14:1(9Z)/18:3(9Z,12Z,15Z)/22:5(7Z,10Z,13Z,16Z,19Z)) (PMID 22342675); TG(14:1(9Z)/18:3(9Z,12Z,15Z)/22:6(4Z,7Z,10Z,13Z,16Z,19Z)) (PMID 22342675); TG(14:1(9Z)/18:3(9Z,12Z,15Z)/O-18:0) (PMID 22342675); TG(14:1(9Z)/18:4(6Z,9Z,12Z,15Z)/14:1(9Z)) (PMID 22342675); TG(14:1(9Z)/18:4(6Z,9Z,12Z,15Z)/16:1(9Z)) (PMID 22342675); TG(14:1(9Z)/18:4(6Z,9Z,12Z,15Z)/18:1(11Z)) (PMID 22342675); TG(14:1(9Z)/18:4(6Z,9Z,12Z,15Z)/18:1(9Z)) (PMID 22342675); TG(14:1(9Z)/18:4(6Z,9Z,12Z,15Z)/20:1(11Z)) (PMID 22342675); TG(14:1(9Z)/18:4(6Z,9Z,12Z,15Z)/20:3(5Z,8Z,11Z)) (PMID 22342675); TG(14:1(9Z)/18:4(6Z,9Z,12Z,15Z)/22:1(13Z)) (PMID 22342675); TG(14:1(9Z)/18:4(6Z,9Z,12Z,15Z)/24:1(15Z)) (PMID 22342675); TG(14:1(9Z)/18:4(6Z,9Z,12Z,15Z)/18:2(9Z,12Z)) (PMID 22342675); TG(14:1(9Z)/18:4(6Z,9Z,12Z,15Z)/18:3(6Z,9Z,12Z)) (PMID 22342675); TG(14:1(9Z)/18:4(6Z,9Z,12Z,15Z)/20:2n6) (PMID 22342675); TG(14:1(9Z)/18:4(6Z,9Z,12Z,15Z)/20:3n6) (PMID 22342675); TG(14:1(9Z)/18:4(6Z,9Z,12Z,15Z)/20:4(5Z,8Z,11Z,14Z)) (PMID 22342675); TG(14:1(9Z)/18:4(6Z,9Z,12Z,15Z)/22:2(13Z,16Z)) (PMID 22342675); TG(14:1(9Z)/18:4(6Z,9Z,12Z,15Z)/22:4(7Z,10Z,13Z,16Z)) (PMID 22342675); TG(14:1(9Z)/18:4(6Z,9Z,12Z,15Z)/22:5(4Z,7Z,10Z,13Z,16Z)) (PMID 22342675); TG(14:1(9Z)/18:4(6Z,9Z,12Z,15Z)/18:3(9Z,12Z,15Z)) (PMID 22342675); TG(14:1(9Z)/18:4(6Z,9Z,12Z,15Z)/18:4(6Z,9Z,12Z,15Z)) (PMID 22342675); TG(14:1(9Z)/18:4(6Z,9Z,12Z,15Z)/20:4(8Z,11Z,14Z,17Z)) (PMID 22342675); TG(14:1(9Z)/18:4(6Z,9Z,12Z,15Z)/20:5(5Z,8Z,11Z,14Z,17Z)) (PMID 22342675); TG(14:1(9Z)/18:4(6Z,9Z,12Z,15Z)/22:5(7Z,10Z,13Z,16Z,19Z)) (PMID 22342675); TG(14:1(9Z)/18:4(6Z,9Z,12Z,15Z)/22:6(4Z,7Z,10Z,13Z,16Z,19Z)) (PMID 22342675); TG(14:1(9Z)/18:4(6Z,9Z,12Z,15Z)/O-18:0) (PMID 22342675); TG(14:1(9Z)/20:4(8Z,11Z,14Z,17Z)/14:1(9Z)) (PMID 22342675); TG(14:1(9Z)/20:4(8Z,11Z,14Z,17Z)/16:1(9Z)) (PMID 22342675); TG(14:1(9Z)/20:4(8Z,11Z,14Z,17Z)/18:1(11Z)) (PMID 22342675); TG(14:1(9Z)/20:4(8Z,11Z,14Z,17Z)/18:1(9Z)) (PMID 22342675); TG(14:1(9Z)/20:4(8Z,11Z,14Z,17Z)/20:1(11Z)) (PMID 22342675); TG(14:1(9Z)/20:4(8Z,11Z,14Z,17Z)/20:3(5Z,8Z,11Z)) (PMID 22342675); TG(14:1(9Z)/20:4(8Z,11Z,14Z,17Z)/22:1(13Z)) (PMID 22342675); TG(14:1(9Z)/20:4(8Z,11Z,14Z,17Z)/24:1(15Z)) (PMID 22342675); TG(14:1(9Z)/20:4(8Z,11Z,14Z,17Z)/18:2(9Z,12Z)) (PMID 22342675); TG(14:1(9Z)/20:4(8Z,11Z,14Z,17Z)/18:3(6Z,9Z,12Z)) (PMID 22342675); TG(14:1(9Z)/20:4(8Z,11Z,14Z,17Z)/20:2n6) (PMID 22342675); TG(14:1(9Z)/20:4(8Z,11Z,14Z,17Z)/20:3n6) (PMID 22342675); TG(14:1(9Z)/20:4(8Z,11Z,14Z,17Z)/20:4(5Z,8Z,11Z,14Z)) (PMID 22342675); TG(14:1(9Z)/20:4(8Z,11Z,14Z,17Z)/22:2(13Z,16Z)) (PMID 22342675); TG(14:1(9Z)/20:4(8Z,11Z,14Z,17Z)/22:4(7Z,10Z,13Z,16Z)) (PMID 22342675); TG(14:1(9Z)/20:4(8Z,11Z,14Z,17Z)/22:5(4Z,7Z,10Z,13Z,16Z)) (PMID 22342675); TG(14:1(9Z)/20:4(8Z,11Z,14Z,17Z)/18:3(9Z,12Z,15Z)) (PMID 22342675); TG(14:1(9Z)/20:4(8Z,11Z,14Z,17Z)/18:4(6Z,9Z,12Z,15Z)) (PMID 22342675); TG(14:1(9Z)/20:4(8Z,11Z,14Z,17Z)/20:4(8Z,11Z,14Z,17Z)) (PMID 22342675); TG(14:1(9Z)/20:4(8Z,11Z,14Z,17Z)/20:5(5Z,8Z,11Z,14Z,17Z)) (PMID 22342675); TG(14:1(9Z)/20:4(8Z,11Z,14Z,17Z)/22:5(7Z,10Z,13Z,16Z,19Z)) (PMID 22342675); TG(14:1(9Z)/20:4(8Z,11Z,14Z,17Z)/22:6(4Z,7Z,10Z,13Z,16Z,19Z)) (PMID 22342675); TG(14:1(9Z)/20:4(8Z,11Z,14Z,17Z)/O-18:0) (PMID 22342675); TG(14:1(9Z)/20:5(5Z,8Z,11Z,14Z,17Z)/14:1(9Z)) (PMID 22342675); TG(14:1(9Z)/20:5(5Z,8Z,11Z,14Z,17Z)/16:1(9Z)) (PMID 22342675); TG(14:1(9Z)/20:5(5Z,8Z,11Z,14Z,17Z)/18:1(11Z)) (PMID 22342675); TG(14:1(9Z)/20:5(5Z,8Z,11Z,14Z,17Z)/18:1(9Z)) (PMID 22342675); TG(14:1(9Z)/20:5(5Z,8Z,11Z,14Z,17Z)/20:1(11Z)) (PMID 22342675); TG(14:1(9Z)/20:5(5Z,8Z,11Z,14Z,17Z)/20:3(5Z,8Z,11Z)) (PMID 22342675); TG(14:1(9Z)/20:5(5Z,8Z,11Z,14Z,17Z)/22:1(13Z)) (PMID 22342675); TG(14:1(9Z)/20:5(5Z,8Z,11Z,14Z,17Z)/24:1(15Z)) (PMID 22342675); TG(14:1(9Z)/20:5(5Z,8Z,11Z,14Z,17Z)/18:2(9Z,12Z)) (PMID 22342675); TG(14:1(9Z)/20:5(5Z,8Z,11Z,14Z,17Z)/18:3(6Z,9Z,12Z)) (PMID 22342675); TG(14:1(9Z)/20:5(5Z,8Z,11Z,14Z,17Z)/20:2n6) (PMID 22342675); TG(14:1(9Z)/20:5(5Z,8Z,11Z,14Z,17Z)/20:3n6) (PMID 22342675); TG(14:1(9Z)/20:5(5Z,8Z,11Z,14Z,17Z)/20:4(5Z,8Z,11Z,14Z)) (PMID 22342675); TG(14:1(9Z)/20:5(5Z,8Z,11Z,14Z,17Z)/22:2(13Z,16Z)) (PMID 22342675); TG(14:1(9Z)/20:5(5Z,8Z,11Z,14Z,17Z)/22:4(7Z,10Z,13Z,16Z)) (PMID 22342675); TG(14:1(9Z)/20:5(5Z,8Z,11Z,14Z,17Z)/22:5(4Z,7Z,10Z,13Z,16Z)) (PMID 22342675); TG(14:1(9Z)/20:5(5Z,8Z,11Z,14Z,17Z)/18:3(9Z,12Z,15Z)) (PMID 22342675); TG(14:1(9Z)/20:5(5Z,8Z,11Z,14Z,17Z)/18:4(6Z,9Z,12Z,15Z)) (PMID 22342675); TG(14:1(9Z)/20:5(5Z,8Z,11Z,14Z,17Z)/20:4(8Z,11Z,14Z,17Z)) (PMID 22342675); TG(14:1(9Z)/20:5(5Z,8Z,11Z,14Z,17Z)/20:5(5Z,8Z,11Z,14Z,17Z)) (PMID 22342675); TG(14:1(9Z)/20:5(5Z,8Z,11Z,14Z,17Z)/22:5(7Z,10Z,13Z,16Z,19Z)) (PMID 22342675); TG(14:1(9Z)/20:5(5Z,8Z,11Z,14Z,17Z)/22:6(4Z,7Z,10Z,13Z,16Z,19Z)) (PMID 22342675); TG(14:1(9Z)/20:5(5Z,8Z,11Z,14Z,17Z)/O-18:0) (PMID 22342675); TG(14:1(9Z)/22:5(7Z,10Z,13Z,16Z,19Z)/14:1(9Z)) (PMID 22342675); TG(14:1(9Z)/22:5(7Z,10Z,13Z,16Z,19Z)/16:1(9Z)) (PMID 22342675); TG(14:1(9Z)/22:5(7Z,10Z,13Z,16Z,19Z)/18:1(11Z)) (PMID 22342675); TG(14:1(9Z)/22:5(7Z,10Z,13Z,16Z,19Z)/18:1(9Z)) (PMID 22342675); TG(14:1(9Z)/22:5(7Z,10Z,13Z,16Z,19Z)/20:1(11Z)) (PMID 22342675); TG(14:1(9Z)/22:5(7Z,10Z,13Z,16Z,19Z)/20:3(5Z,8Z,11Z)) (PMID 22342675); TG(14:1(9Z)/22:5(7Z,10Z,13Z,16Z,19Z)/22:1(13Z)) (PMID 22342675); TG(14:1(9Z)/22:5(7Z,10Z,13Z,16Z,19Z)/24:1(15Z)) (PMID 22342675); TG(14:1(9Z)/22:5(7Z,10Z,13Z,16Z,19Z)/18:2(9Z,12Z)) (PMID 22342675); TG(14:1(9Z)/22:5(7Z,10Z,13Z,16Z,19Z)/18:3(6Z,9Z,12Z)) (PMID 22342675); TG(14:1(9Z)/22:5(7Z,10Z,13Z,16Z,19Z)/20:2n6) (PMID 22342675); TG(14:1(9Z)/22:5(7Z,10Z,13Z,16Z,19Z)/20:3n6) (PMID 22342675); TG(14:1(9Z)/22:5(7Z,10Z,13Z,16Z,19Z)/20:4(5Z,8Z,11Z,14Z)) (PMID 22342675); TG(14:1(9Z)/22:5(7Z,10Z,13Z,16Z,19Z)/22:2(13Z,16Z)) (PMID 22342675); TG(14:1(9Z)/22:5(7Z,10Z,13Z,16Z,19Z)/22:4(7Z,10Z,13Z,16Z)) (PMID 22342675); TG(14:1(9Z)/22:5(7Z,10Z,13Z,16Z,19Z)/22:5(4Z,7Z,10Z,13Z,16Z)) (PMID 22342675); TG(14:1(9Z)/22:5(7Z,10Z,13Z,16Z,19Z)/18:3(9Z,12Z,15Z)) (PMID 22342675); TG(14:1(9Z)/22:5(7Z,10Z,13Z,16Z,19Z)/18:4(6Z,9Z,12Z,15Z)) (PMID 22342675); TG(14:1(9Z)/22:5(7Z,10Z,13Z,16Z,19Z)/20:4(8Z,11Z,14Z,17Z)) (PMID 22342675); TG(14:1(9Z)/22:5(7Z,10Z,13Z,16Z,19Z)/20:5(5Z,8Z,11Z,14Z,17Z)) (PMID 22342675); TG(14:1(9Z)/22:5(7Z,10Z,13Z,16Z,19Z)/22:5(7Z,10Z,13Z,16Z,19Z)) (PMID 22342675); TG(14:1(9Z)/22:5(7Z,10Z,13Z,16Z,19Z)/22:6(4Z,7Z,10Z,13Z,16Z,19Z)) (PMID 22342675); TG(14:1(9Z)/22:5(7Z,10Z,13Z,16Z,19Z)/O-18:0) (PMID 22342675); TG(14:1(9Z)/22:6(4Z,7Z,10Z,13Z,16Z,19Z)/14:1(9Z)) (PMID 22342675); TG(14:1(9Z)/22:6(4Z,7Z,10Z,13Z,16Z,19Z)/16:1(9Z)) (PMID 22342675); TG(14:1(9Z)/22:6(4Z,7Z,10Z,13Z,16Z,19Z)/18:1(11Z)) (PMID 22342675); TG(14:1(9Z)/22:6(4Z,7Z,10Z,13Z,16Z,19Z)/18:1(9Z)) (PMID 22342675); TG(14:1(9Z)/22:6(4Z,7Z,10Z,13Z,16Z,19Z)/20:1(11Z)) (PMID 22342675); TG(14:1(9Z)/22:6(4Z,7Z,10Z,13Z,16Z,19Z)/20:3(5Z,8Z,11Z)) (PMID 22342675); TG(14:1(9Z)/22:6(4Z,7Z,10Z,13Z,16Z,19Z)/22:1(13Z)) (PMID 22342675); TG(14:1(9Z)/22:6(4Z,7Z,10Z,13Z,16Z,19Z)/24:1(15Z)) (PMID 22342675); TG(14:1(9Z)/22:6(4Z,7Z,10Z,13Z,16Z,19Z)/18:2(9Z,12Z)) (PMID 22342675); TG(14:1(9Z)/22:6(4Z,7Z,10Z,13Z,16Z,19Z)/18:3(6Z,9Z,12Z)) (PMID 22342675); TG(14:1(9Z)/22:6(4Z,7Z,10Z,13Z,16Z,19Z)/20:2n6) (PMID 22342675); TG(14:1(9Z)/22:6(4Z,7Z,10Z,13Z,16Z,19Z)/20:3n6) (PMID 22342675); TG(14:1(9Z)/22:6(4Z,7Z,10Z,13Z,16Z,19Z)/20:4(5Z,8Z,11Z,14Z)) (PMID 22342675); TG(14:1(9Z)/22:6(4Z,7Z,10Z,13Z,16Z,19Z)/22:2(13Z,16Z)) (PMID 22342675); TG(14:1(9Z)/22:6(4Z,7Z,10Z,13Z,16Z,19Z)/22:4(7Z,10Z,13Z,16Z)) (PMID 22342675); TG(14:1(9Z)/22:6(4Z,7Z,10Z,13Z,16Z,19Z)/22:5(4Z,7Z,10Z,13Z,16Z)) (PMID 22342675); TG(14:1(9Z)/22:6(4Z,7Z,10Z,13Z,16Z,19Z)/18:3(9Z,12Z,15Z)) (PMID 22342675); TG(14:1(9Z)/22:6(4Z,7Z,10Z,13Z,16Z,19Z)/18:4(6Z,9Z,12Z,15Z)) (PMID 22342675); TG(14:1(9Z)/22:6(4Z,7Z,10Z,13Z,16Z,19Z)/20:4(8Z,11Z,14Z,17Z)) (PMID 22342675); TG(14:1(9Z)/22:6(4Z,7Z,10Z,13Z,16Z,19Z)/20:5(5Z,8Z,11Z,14Z,17Z)) (PMID 22342675); TG(14:1(9Z)/22:6(4Z,7Z,10Z,13Z,16Z,19Z)/22:5(7Z,10Z,13Z,16Z,19Z)) (PMID 22342675); TG(14:1(9Z)/22:6(4Z,7Z,10Z,13Z,16Z,19Z)/22:6(4Z,7Z,10Z,13Z,16Z,19Z)) (PMID 22342675); TG(14:1(9Z)/22:6(4Z,7Z,10Z,13Z,16Z,19Z)/O-18:0) (PMID 22342675); TG(14:1(9Z)/O-18:0/14:1(9Z)) (PMID 22342675); TG(14:1(9Z)/O-18:0/16:1(9Z)) (PMID 22342675); TG(14:1(9Z)/O-18:0/18:1(11Z)) (PMID 22342675); TG(14:1(9Z)/O-18:0/18:1(9Z)) (PMID 22342675); TG(14:1(9Z)/O-18:0/20:1(11Z)) (PMID 22342675); TG(14:1(9Z)/O-18:0/20:3(5Z,8Z,11Z)) (PMID 22342675); TG(14:1(9Z)/O-18:0/22:1(13Z)) (PMID 22342675); TG(14:1(9Z)/O-18:0/24:1(15Z)) (PMID 22342675); TG(14:1(9Z)/O-18:0/18:2(9Z,12Z)) (PMID 22342675); TG(14:1(9Z)/O-18:0/18:3(6Z,9Z,12Z)) (PMID 22342675); TG(14:1(9Z)/O-18:0/20:2n6) (PMID 22342675); TG(14:1(9Z)/O-18:0/20:3n6) (PMID 22342675); TG(14:1(9Z)/O-18:0/20:4(5Z,8Z,11Z,14Z)) (PMID 22342675); TG(14:1(9Z)/O-18:0/22:2(13Z,16Z)) (PMID 22342675); TG(14:1(9Z)/O-18:0/22:4(7Z,10Z,13Z,16Z)) (PMID 22342675); TG(14:1(9Z)/O-18:0/22:5(4Z,7Z,10Z,13Z,16Z)) (PMID 22342675); TG(14:1(9Z)/O-18:0/18:3(9Z,12Z,15Z)) (PMID 22342675); TG(14:1(9Z)/O-18:0/18:4(6Z,9Z,12Z,15Z)) (PMID 22342675); TG(14:1(9Z)/O-18:0/20:4(8Z,11Z,14Z,17Z)) (PMID 22342675); TG(14:1(9Z)/O-18:0/20:5(5Z,8Z,11Z,14Z,17Z)) (PMID 22342675); TG(14:1(9Z)/O-18:0/22:5(7Z,10Z,13Z,16Z,19Z)) (PMID 22342675); TG(14:1(9Z)/O-18:0/22:6(4Z,7Z,10Z,13Z,16Z,19Z)) (PMID 22342675); TG(16:1(9Z)/14:0/20:1(11Z)) (PMID 22342675); TG(16:1(9Z)/14:0/20:3(5Z,8Z,11Z)) (PMID 22342675); TG(16:1(9Z)/14:0/22:1(13Z)) (PMID 22342675); TG(16:1(9Z)/14:0/24:1(15Z)) (PMID 22342675); TG(16:1(9Z)/14:0/18:3(6Z,9Z,12Z)) (PMID 22342675); TG(16:1(9Z)/14:0/20:2n6) (PMID 22342675); TG(16:1(9Z)/14:0/20:3n6) (PMID 22342675); TG(16:1(9Z)/14:0/20:4(5Z,8Z,11Z,14Z)) (PMID 22342675); TG(16:1(9Z)/14:0/22:2(13Z,16Z)) (PMID 22342675); TG(16:1(9Z)/14:0/22:4(7Z,10Z,13Z,16Z)) (PMID 22342675); TG(16:1(9Z)/14:0/22:5(4Z,7Z,10Z,13Z,16Z)) (PMID 22342675); TG(16:1(9Z)/14:0/18:3(9Z,12Z,15Z)) (PMID 22342675); TG(16:1(9Z)/14:0/18:4(6Z,9Z,12Z,15Z)) (PMID 22342675); TG(16:1(9Z)/14:0/20:4(8Z,11Z,14Z,17Z)) (PMID 22342675); TG(16:1(9Z)/14:0/20:5(5Z,8Z,11Z,14Z,17Z)) (PMID 22342675); TG(16:1(9Z)/14:0/22:5(7Z,10Z,13Z,16Z,19Z)) (PMID 22342675); TG(16:1(9Z)/14:0/22:6(4Z,7Z,10Z,13Z,16Z,19Z)) (PMID 22342675); TG(16:1(9Z)/14:0/O-18:0) (PMID 22342675); TG(16:1(9Z)/15:0/16:1(9Z)) (PMID 22342675); TG(16:1(9Z)/15:0/18:1(11Z)) (PMID 22342675); TG(16:1(9Z)/15:0/18:1(9Z)) (PMID 22342675); TG(16:1(9Z)/15:0/20:1(11Z)) (PMID 22342675); TG(16:1(9Z)/15:0/20:3(5Z,8Z,11Z)) (PMID 22342675); TG(16:1(9Z)/15:0/22:1(13Z)) (PMID 22342675); TG(16:1(9Z)/15:0/24:1(15Z)) (PMID 22342675); TG(16:1(9Z)/15:0/18:2(9Z,12Z)) (PMID 22342675); TG(16:1(9Z)/15:0/18:3(6Z,9Z,12Z)) (PMID 22342675); TG(16:1(9Z)/15:0/20:2n6) (PMID 22342675); TG(16:1(9Z)/15:0/20:3n6) (PMID 22342675); TG(16:1(9Z)/15:0/20:4(5Z,8Z,11Z,14Z)) (PMID 22342675); TG(16:1(9Z)/15:0/22:2(13Z,16Z)) (PMID 22342675); TG(16:1(9Z)/15:0/22:4(7Z,10Z,13Z,16Z)) (PMID 22342675); TG(16:1(9Z)/15:0/22:5(4Z,7Z,10Z,13Z,16Z)) (PMID 22342675); TG(16:1(9Z)/15:0/18:3(9Z,12Z,15Z)) (PMID 22342675); TG(16:1(9Z)/15:0/18:4(6Z,9Z,12Z,15Z)) (PMID 22342675); TG(16:1(9Z)/15:0/20:4(8Z,11Z,14Z,17Z)) (PMID 22342675); TG(16:1(9Z)/15:0/20:5(5Z,8Z,11Z,14Z,17Z)) (PMID 22342675); TG(16:1(9Z)/15:0/22:5(7Z,10Z,13Z,16Z,19Z)) (PMID 22342675); TG(16:1(9Z)/15:0/22:6(4Z,7Z,10Z,13Z,16Z,19Z)) (PMID 22342675); TG(16:1(9Z)/15:0/O-18:0) (PMID 22342675); TG(16:1(9Z)/16:0/16:1(9Z)) (PMID 22342675); TG(16:1(9Z)/16:0/18:1(9Z)) (PMID 22342675); TG(16:1(9Z)/16:0/20:1(11Z)) (PMID 22342675); TG(16:1(9Z)/16:0/20:3(5Z,8Z,11Z)) (PMID 22342675); TG(16:1(9Z)/16:0/22:1(13Z)) (PMID 22342675); TG(16:1(9Z)/16:0/24:1(15Z)) (PMID 22342675); TG(16:1(9Z)/16:0/18:2(9Z,12Z)) (PMID 22342675); TG(16:1(9Z)/16:0/18:3(6Z,9Z,12Z)) (PMID 22342675); TG(16:1(9Z)/16:0/20:2n6) (PMID 22342675); TG(16:1(9Z)/16:0/20:3n6) (PMID 22342675); TG(16:1(9Z)/16:0/20:4(5Z,8Z,11Z,14Z)) (PMID 22342675); TG(16:1(9Z)/16:0/22:2(13Z,16Z)) (PMID 22342675); TG(16:1(9Z)/16:0/22:4(7Z,10Z,13Z,16Z)) (PMID 22342675); TG(16:1(9Z)/16:0/22:5(4Z,7Z,10Z,13Z,16Z)) (PMID 22342675); TG(16:1(9Z)/16:0/18:4(6Z,9Z,12Z,15Z)) (PMID 22342675); TG(16:1(9Z)/16:0/20:4(8Z,11Z,14Z,17Z)) (PMID 22342675); TG(16:1(9Z)/16:0/20:5(5Z,8Z,11Z,14Z,17Z)) (PMID 22342675); TG(16:1(9Z)/16:0/22:5(7Z,10Z,13Z,16Z,19Z)) (PMID 22342675); TG(16:1(9Z)/16:0/22:6(4Z,7Z,10Z,13Z,16Z,19Z)) (PMID 22342675); TG(16:1(9Z)/16:0/O-18:0) (PMID 22342675); TG(16:1(9Z)/18:0/16:1(9Z)) (PMID 22342675); TG(16:1(9Z)/18:0/20:3(5Z,8Z,11Z)) (PMID 22342675); TG(16:1(9Z)/18:0/22:1(13Z)) (PMID 22342675); TG(16:1(9Z)/18:0/24:1(15Z)) (PMID 22342675); TG(16:1(9Z)/18:0/18:3(6Z,9Z,12Z)) (PMID 22342675); TG(16:1(9Z)/18:0/20:2n6) (PMID 22342675); TG(16:1(9Z)/18:0/20:3n6) (PMID 22342675); TG(16:1(9Z)/18:0/22:2(13Z,16Z)) (PMID 22342675); TG(16:1(9Z)/18:0/22:4(7Z,10Z,13Z,16Z)) (PMID 22342675); TG(16:1(9Z)/18:0/22:5(4Z,7Z,10Z,13Z,16Z)) (PMID 22342675); TG(16:1(9Z)/18:0/18:3(9Z,12Z,15Z)) (PMID 22342675); TG(16:1(9Z)/18:0/18:4(6Z,9Z,12Z,15Z)) (PMID 22342675); TG(16:1(9Z)/18:0/20:4(8Z,11Z,14Z,17Z)) (PMID 22342675); TG(16:1(9Z)/18:0/20:5(5Z,8Z,11Z,14Z,17Z)) (PMID 22342675); TG(16:1(9Z)/18:0/22:5(7Z,10Z,13Z,16Z,19Z)) (PMID 22342675); TG(16:1(9Z)/18:0/22:6(4Z,7Z,10Z,13Z,16Z,19Z)) (PMID 22342675); TG(16:1(9Z)/18:0/O-18:0) (PMID 22342675); TG(16:1(9Z)/20:0/16:1(9Z)) (PMID 22342675); TG(16:1(9Z)/20:0/18:1(11Z)) (PMID 22342675); TG(16:1(9Z)/20:0/18:1(9Z)) (PMID 22342675); TG(16:1(9Z)/20:0/20:3(5Z,8Z,11Z)) (PMID 22342675); TG(16:1(9Z)/20:0/22:1(13Z)) (PMID 22342675); TG(16:1(9Z)/20:0/24:1(15Z)) (PMID 22342675); TG(16:1(9Z)/20:0/18:2(9Z,12Z)) (PMID 22342675); TG(16:1(9Z)/20:0/18:3(6Z,9Z,12Z)) (PMID 22342675); TG(16:1(9Z)/20:0/20:2n6) (PMID 22342675); TG(16:1(9Z)/20:0/20:3n6) (PMID 22342675); TG(16:1(9Z)/20:0/22:2(13Z,16Z)) (PMID 22342675); TG(16:1(9Z)/20:0/22:4(7Z,10Z,13Z,16Z)) (PMID 22342675); TG(16:1(9Z)/20:0/22:5(4Z,7Z,10Z,13Z,16Z)) (PMID 22342675); TG(16:1(9Z)/20:0/18:3(9Z,12Z,15Z)) (PMID 22342675); TG(16:1(9Z)/20:0/18:4(6Z,9Z,12Z,15Z)) (PMID 22342675); TG(16:1(9Z)/20:0/20:4(8Z,11Z,14Z,17Z)) (PMID 22342675); TG(16:1(9Z)/20:0/20:5(5Z,8Z,11Z,14Z,17Z)) (PMID 22342675); TG(16:1(9Z)/20:0/22:5(7Z,10Z,13Z,16Z,19Z)) (PMID 22342675); TG(16:1(9Z)/20:0/22:6(4Z,7Z,10Z,13Z,16Z,19Z)) (PMID 22342675); TG(16:1(9Z)/20:0/O-18:0) (PMID 22342675); TG(16:1(9Z)/22:0/16:1(9Z)) (PMID 22342675); TG(16:1(9Z)/22:0/18:1(11Z)) (PMID 22342675); TG(16:1(9Z)/22:0/18:1(9Z)) (PMID 22342675); TG(16:1(9Z)/22:0/20:1(11Z)) (PMID 22342675); TG(16:1(9Z)/22:0/20:3(5Z,8Z,11Z)) (PMID 22342675); TG(16:1(9Z)/22:0/22:1(13Z)) (PMID 22342675); TG(16:1(9Z)/22:0/24:1(15Z)) (PMID 22342675); TG(16:1(9Z)/22:0/18:2(9Z,12Z)) (PMID 22342675); TG(16:1(9Z)/22:0/18:3(6Z,9Z,12Z)) (PMID 22342675); TG(16:1(9Z)/22:0/20:2n6) (PMID 22342675); TG(16:1(9Z)/22:0/20:3n6) (PMID 22342675); TG(16:1(9Z)/22:0/20:4(5Z,8Z,11Z,14Z)) (PMID 22342675); TG(16:1(9Z)/22:0/22:2(13Z,16Z)) (PMID 22342675); TG(16:1(9Z)/22:0/22:4(7Z,10Z,13Z,16Z)) (PMID 22342675); TG(16:1(9Z)/22:0/22:5(4Z,7Z,10Z,13Z,16Z)) (PMID 22342675); TG(16:1(9Z)/22:0/18:3(9Z,12Z,15Z)) (PMID 22342675); TG(16:1(9Z)/22:0/18:4(6Z,9Z,12Z,15Z)) (PMID 22342675); TG(16:1(9Z)/22:0/20:4(8Z,11Z,14Z,17Z)) (PMID 22342675); TG(16:1(9Z)/22:0/20:5(5Z,8Z,11Z,14Z,17Z)) (PMID 22342675); TG(16:1(9Z)/22:0/22:5(7Z,10Z,13Z,16Z,19Z)) (PMID 22342675); TG(16:1(9Z)/22:0/22:6(4Z,7Z,10Z,13Z,16Z,19Z)) (PMID 22342675); TG(16:1(9Z)/22:0/O-18:0) (PMID 22342675); TG(16:1(9Z)/24:0/16:1(9Z)) (PMID 22342675); TG(16:1(9Z)/24:0/18:1(11Z)) (PMID 22342675); TG(16:1(9Z)/24:0/18:1(9Z)) (PMID 22342675); TG(16:1(9Z)/24:0/20:1(11Z)) (PMID 22342675); TG(16:1(9Z)/24:0/20:3(5Z,8Z,11Z)) (PMID 22342675); TG(16:1(9Z)/24:0/22:1(13Z)) (PMID 22342675); TG(16:1(9Z)/24:0/24:1(15Z)) (PMID 22342675); TG(16:1(9Z)/24:0/18:2(9Z,12Z)) (PMID 22342675); TG(16:1(9Z)/24:0/18:3(6Z,9Z,12Z)) (PMID 22342675); TG(16:1(9Z)/24:0/20:2n6) (PMID 22342675); TG(16:1(9Z)/24:0/20:3n6) (PMID 22342675); TG(16:1(9Z)/24:0/20:4(5Z,8Z,11Z,14Z)) (PMID 22342675); TG(16:1(9Z)/24:0/22:2(13Z,16Z)) (PMID 22342675); TG(16:1(9Z)/24:0/22:4(7Z,10Z,13Z,16Z)) (PMID 22342675); TG(16:1(9Z)/24:0/22:5(4Z,7Z,10Z,13Z,16Z)) (PMID 22342675); TG(16:1(9Z)/24:0/18:3(9Z,12Z,15Z)) (PMID 22342675); TG(16:1(9Z)/24:0/18:4(6Z,9Z,12Z,15Z)) (PMID 22342675); TG(16:1(9Z)/24:0/20:4(8Z,11Z,14Z,17Z)) (PMID 22342675); TG(16:1(9Z)/24:0/20:5(5Z,8Z,11Z,14Z,17Z)) (PMID 22342675); TG(16:1(9Z)/24:0/22:5(7Z,10Z,13Z,16Z,19Z)) (PMID 22342675); TG(16:1(9Z)/24:0/22:6(4Z,7Z,10Z,13Z,16Z,19Z)) (PMID 22342675); TG(16:1(9Z)/24:0/O-18:0) (PMID 22342675); TG(16:1(9Z)/14:1(9Z)/16:1(9Z)) (PMID 22342675); TG(16:1(9Z)/14:1(9Z)/18:1(11Z)) (PMID 22342675); TG(16:1(9Z)/14:1(9Z)/18:1(9Z)) (PMID 22342675); TG(16:1(9Z)/14:1(9Z)/20:1(11Z)) (PMID 22342675); TG(16:1(9Z)/14:1(9Z)/20:3(5Z,8Z,11Z)) (PMID 22342675); TG(16:1(9Z)/14:1(9Z)/22:1(13Z)) (PMID 22342675); TG(16:1(9Z)/14:1(9Z)/24:1(15Z)) (PMID 22342675); TG(16:1(9Z)/14:1(9Z)/18:2(9Z,12Z)) (PMID 22342675); TG(16:1(9Z)/14:1(9Z)/18:3(6Z,9Z,12Z)) (PMID 22342675); TG(16:1(9Z)/14:1(9Z)/20:2n6) (PMID 22342675); TG(16:1(9Z)/14:1(9Z)/20:3n6) (PMID 22342675); TG(16:1(9Z)/14:1(9Z)/20:4(5Z,8Z,11Z,14Z)) (PMID 22342675); TG(16:1(9Z)/14:1(9Z)/22:2(13Z,16Z)) (PMID 22342675); TG(16:1(9Z)/14:1(9Z)/22:4(7Z,10Z,13Z,16Z)) (PMID 22342675); TG(16:1(9Z)/14:1(9Z)/22:5(4Z,7Z,10Z,13Z,16Z)) (PMID 22342675); TG(16:1(9Z)/14:1(9Z)/18:3(9Z,12Z,15Z)) (PMID 22342675); TG(16:1(9Z)/14:1(9Z)/18:4(6Z,9Z,12Z,15Z)) (PMID 22342675); TG(16:1(9Z)/14:1(9Z)/20:4(8Z,11Z,14Z,17Z)) (PMID 22342675); TG(16:1(9Z)/14:1(9Z)/20:5(5Z,8Z,11Z,14Z,17Z)) (PMID 22342675); TG(16:1(9Z)/14:1(9Z)/22:5(7Z,10Z,13Z,16Z,19Z)) (PMID 22342675); TG(16:1(9Z)/14:1(9Z)/22:6(4Z,7Z,10Z,13Z,16Z,19Z)) (PMID 22342675); TG(16:1(9Z)/14:1(9Z)/O-18:0) (PMID 22342675); TG(16:1(9Z)/16:1(9Z)/18:1(11Z)) (PMID 22342675); TG(16:1(9Z)/16:1(9Z)/20:3(5Z,8Z,11Z)) (PMID 22342675); TG(16:1(9Z)/16:1(9Z)/22:1(13Z)) (PMID 22342675); TG(16:1(9Z)/16:1(9Z)/24:1(15Z)) (PMID 22342675); TG(16:1(9Z)/16:1(9Z)/18:3(6Z,9Z,12Z)) (PMID 22342675); TG(16:1(9Z)/16:1(9Z)/20:2n6) (PMID 22342675); TG(16:1(9Z)/16:1(9Z)/20:3n6) (PMID 22342675); TG(16:1(9Z)/16:1(9Z)/22:2(13Z,16Z)) (PMID 22342675); TG(16:1(9Z)/16:1(9Z)/22:4(7Z,10Z,13Z,16Z)) (PMID 22342675); TG(16:1(9Z)/16:1(9Z)/22:5(4Z,7Z,10Z,13Z,16Z)) (PMID 22342675); TG(16:1(9Z)/16:1(9Z)/18:3(9Z,12Z,15Z)) (PMID 22342675); TG(16:1(9Z)/16:1(9Z)/18:4(6Z,9Z,12Z,15Z)) (PMID 22342675)

Protein: Apolipoprotein B-100 (gene APOB, UniProt P04114, HMDBP02081, locus 2p24-p23); also called Apo B-100, Apo B-48, Apolipoprotein B-48 (part 15 of 36)